One subsystem of v4.1.2 (Halion1/dFBA-Y.lipo), a genome-scale metabolic model of Yarrowia lipolytica: 11 reactions and 12 genes.

1. acetyl-CoA carboxylase, reaction, EC 6.3.4.14
   acetyl-CoA + ATP + bicarbonate -> ADP + H+ + malonyl-CoA + phosphate  (cytoplasm)
   Genes: YALI0E30591g and YALI0C11407g
   Note: Reaction included due to orthology and bidirectional BLAST with S. cerevisiae gene, added by getModelFromHomology

2. adenosylmethionine-8-amino-7-oxononanoate transaminase, EC 2.6.1.62
   S-adenosyl-L-methionine + 8-amino-7-oxononanoate <-> 7,8-diaminononanoate + S-adenosyl-4-methylthio-2-oxobutanoate  (cytoplasm)
   Genes: YALI0A08734g or YALI0C05709g
   Note: Reaction curated in iYali4.0

3. dethiobiotin synthase, EC 6.3.3.3
   ATP + CO2 + 7,8-diaminononanoate <-> ADP + dethiobiotin + 3 H+ + phosphate  (cytoplasm)
   Genes: YALIUNK1
   Note: Reaction curated in iYali4.0

4. biotin synthase, EC 2.8.1.6
   dethiobiotin + polysulphur <-> biotin + 2 H+  (cytoplasm)
   Genes: YALI0D15400g
   Note: Reaction included due to orthology and bidirectional BLAST with S. cerevisiae gene, added by getModelFromHomology

5. biotin-[acetyl-CoA-carboxylase] ligase, EC 6.3.4.-, 6.3.4.10, 6.3.4.11, 6.3.4.15, 6.3.4.9
   ATP + biotin + H+ -> biotinyl-5'-AMP + diphosphate  (cytoplasm)
   Genes: YALI0E30591g
   Evidence: PMID 9688262
   Note: Reaction included due to orthology and bidirectional BLAST with S. cerevisiae gene, added by getModelFromHomology

6. B-ketoacyl-ACP synthase (acetoacetyl-ACP), EC 2.3.1.41
   acetyl-ACP + carboxyacetyl-ACP + H+ -> CO2 + ACP1 + acetoacetyl-ACP  (mitochondrion)
   Genes: (YALI0F30679g and YALI0D14850g) or (YALI0F30679g and YALI0D24629g)
   Evidence: PMID 8412701
   Note: Reaction included due to orthology and bidirectional BLAST with S. cerevisiae gene, added by getModelFromHomology, manual curated grRules

7. 3-oxoacyl-ACP reductase (3-hydroxybutanoyl-ACP), EC 1.1.1.100
   H+ + NADPH + acetoacetyl-ACP -> NADP(+) + 3-hydroxybutanoyl-ACP  (mitochondrion)
   Genes: YALI0C19965g or YALI0D05929g or YALI0F29975g
   Evidence: PMID 9388293
   Note: Reaction included due to orthology with S. cerevisiae gene, added by getModelFromHomology

8. B-ketoacyl-ACP synthase (3-oxo-hexanoyl-ACP), EC 2.3.1.41
   carboxyacetyl-ACP + H+ + butanoyl-ACP -> CO2 + ACP1 + 3-oxo-hexanoyl-ACP  (mitochondrion)
   Genes: (YALI0F30679g and YALI0D14850g) or (YALI0F30679g and YALI0D24629g)
   Evidence: PMID 8412701
   Note: Reaction included due to orthology and bidirectional BLAST with S. cerevisiae gene, added by getModelFromHomology, manual curated grRules

9. 3-oxoacyl-ACP reductase (3-hydroxyhexanoyl-ACP), EC 1.1.1.100
   H+ + NADPH + 3-oxo-hexanoyl-ACP -> NADP(+) + 3-hydroxyhexanoyl-ACP  (mitochondrion)
   Genes: YALI0C19965g or YALI0D05929g or YALI0F29975g
   Evidence: PMID 9388293
   Note: Reaction included due to orthology with S. cerevisiae gene, added by getModelFromHomology

10. B-ketoacyl-ACP synthase (3-oxo-octanoyl-ACP), EC 2.3.1.41
   carboxyacetyl-ACP + H+ + hexanoyl-ACP -> CO2 + ACP1 + 3-oxo-octanoyl-ACP  (mitochondrion)
   Genes: (YALI0F30679g and YALI0D14850g) or (YALI0F30679g and YALI0D24629g)
   Evidence: PMID 8412701
   Note: Reaction included due to orthology and bidirectional BLAST with S. cerevisiae gene, added by getModelFromHomology, manual curated grRules

11. 3-oxoacyl-ACP reductase (3-hydroxyoctanoyl-ACP), EC 1.1.1.100
   H+ + NADPH + 3-oxo-octanoyl-ACP -> NADP(+) + 3-hydroxyoctanoyl-ACP  (mitochondrion)
   Genes: YALI0C19965g or YALI0D05929g or YALI0F29975g
   Evidence: PMID 9388293
   Note: Reaction included due to orthology with S. cerevisiae gene, added by getModelFromHomology

Genes: YALI0E30591g, YALI0C11407g, YALI0A08734g, YALI0C05709g, YALI0D15400g, YALIUNK1, YALI0F30679g, YALI0D14850g, YALI0D24629g, YALI0C19965g, YALI0D05929g, YALI0F29975g

Subsystem: Biotin metabolism